One subsystem of iECIAI39_1322 (pascalaldo/bigg_models_data), a genome-scale metabolic model of an organism or community that the file does not name: 16 reactions and 15 genes.

1. dihydroxy-acid dehydratase (2,3-dihydroxy-3-methylbutanoate), EC 4.2.1.9
   (R)-2,3-Dihydroxy-3-methylbutanoate => 3-Methyl-2-oxobutanoate + H2O  (cytosol)
   Genes: ECIAI39_3015

2. 2-isopropylmalate synthase, EC 2.3.3.13
   3-Methyl-2-oxobutanoate + Acetyl-CoA + H2O => 3-Carboxy-3-hydroxy-4-methylpentanoate + H+ + CoA  (cytosol)
   Genes: ECIAI39_0079

3. 2-isopropylmalate hydratase, EC 4.2.1.33
   2-Isopropylmaleate + H2O <=> 3-Carboxy-3-hydroxy-4-methylpentanoate  (cytosol)
   Genes: ECIAI39_0076 and ECIAI39_0077

4. valine transaminase, EC 2.6.1.42, 2.6.1.6
   L-Valine + 2-Oxoglutarate <=> 3-Methyl-2-oxobutanoate + L-Glutamate  (cytosol)
   Genes: ECIAI39_3016

5. Valine-pyruvate aminotransferase, EC 2.6.1.66
   L-Alanine + 3-Methyl-2-oxobutanoate <=> L-Valine + Pyruvate  (cytosol)
   Genes: ECIAI39_4084

6. 2-aceto-2-hydroxybutanoate synthase, EC 2.2.1.6
   H+ + 2-Oxobutanoate + Pyruvate => CO2 + (S)-2-Aceto-2-hydroxybutanoate  (cytosol)
   Genes: (ECIAI39_4272 and ECIAI39_4273) or (ECIAI39_0081 and ECIAI39_0082)

7. ketol-acid reductoisomerase (2-Acetolactate), EC 1.1.1.86
   NADPH + (S)-2-Aceto-2-hydroxybutanoate + H+ <=> NADP+ + (R)-2,3-Dihydroxy-3-methylpentanoate  (cytosol)
   Genes: ECIAI39_3012

8. Dihydroxy-acid dehydratase (2,3-dihydroxy-3-methylpentanoate), EC 4.2.1.9
   (R)-2,3-Dihydroxy-3-methylpentanoate => H2O + (S)-3-Methyl-2-oxopentanoate  (cytosol)
   Genes: ECIAI39_3015

9. isoleucine transaminase, EC 2.6.1.42
   2-Oxoglutarate + L-Isoleucine <=> L-Glutamate + (S)-3-Methyl-2-oxopentanoate  (cytosol)
   Genes: ECIAI39_3016

10. leucine transaminase (irreversible), EC 2.6.1.42, 2.6.1.6, 2.6.1.67
   L-Glutamate + 4-Methyl-2-oxopentanoate => L-Leucine + 2-Oxoglutarate  (cytosol)
   Genes: ECIAI39_3016 or ECIAI39_4474

11. acetolactate synthase, EC 2.2.1.6
   H+ + 2 Pyruvate => CO2 + (S)-2-Acetolactate  (cytosol)
   Genes: (ECIAI39_4272 and ECIAI39_4273) or (ECIAI39_0081 and ECIAI39_0082)

12. ketol-acid reductoisomerase (2,3-dihydroxy-3-methylbutanoate), EC 1.1.1.383, 1.1.1.86
   (R)-2,3-Dihydroxy-3-methylbutanoate + NADP+ <=> NADPH + H+ + (S)-2-Acetolactate  (cytosol)
   Genes: ECIAI39_3012

13. 3-isopropylmalate dehydrogenase, EC 1.1.1.85
   NAD+ + 3-Carboxy-2-hydroxy-4-methylpentanoate => 3-Carboxy-4-methyl-2-oxopentanoate + H+ + NADH  (cytosol)
   Genes: ECIAI39_0078

14. 2-Oxo-4-methyl-3-carboxypentanoate decarboxylation, EC 1.1.1.85
   3-Carboxy-4-methyl-2-oxopentanoate + H+ => CO2 + 4-Methyl-2-oxopentanoate  (cytosol)
   Genes: none (spontaneous)

15. 3-isopropylmalate dehydratase, EC 4.2.1.33
   3-Carboxy-2-hydroxy-4-methylpentanoate <=> 2-Isopropylmaleate + H2O  (cytosol)
   Genes: ECIAI39_0076 and ECIAI39_0077

16. L-threonine deaminase, EC 4.3.1.19
   L-Threonine => Ammonium + 2-Oxobutanoate  (cytosol)
   Genes: ECIAI39_3618 or ECIAI39_3014

Subsystem: Valine, Leucine, and Isoleucine Metabolism